One subsystem of AGORA2 Peptoniphilus nov ERR2221395, a genome-scale metabolic model of Peptoniphilus nov ERR2221395, version 2.01: 5 reactions.
Reactions are grouped by the subsystem they have in other AGORA2 strains.

1. 2-octaprenyl-6-methoxyphenol hydroxylase (anaerobic), EC 1.14.13.-
   2-Octaprenyl-6-methoxyphenol + 2 ATP + 3 H2O + NAD+ → 2-Octaprenyl-6-methoxy-1,4-benzoquinol + 2 ADP + 3 H+ + NADH + 2 phosphate  (cytoplasm)

2. 2-Octaprenyl-6-methoxy-benzoquinol methylase, EC 2.1.1.201
   2-Octaprenyl-6-methoxy-1,4-benzoquinol + S-Adenosyl-L-methionine → 2-Octaprenyl-3-methyl-6-methoxy- 1,4-benzoquinol + S-Adenosyl-L-homocysteine + H+  (cytoplasm)
   MetaNetX MNXR69584

3. 2-Octaprenyl-3-methyl-6-methoxy-1,4-benzoquinol hydroxylase (anaerobic), EC 1.14.13.-
   2-Octaprenyl-3-methyl-6-methoxy- 1,4-benzoquinol + 2 ATP + 3 H2O + NAD+ → 2-Octaprenyl-3-methyl-5-hydroxy-6-methoxy-1,4-benzoquinol + 2 ADP + 3 H+ + NADH + 2 phosphate  (cytoplasm)
   MetaNetX MNXR69587

4. 3-Dimethylubiquinonol 3-methyltransferase, EC 2.1.1.64
   2-Octaprenyl-3-methyl-5-hydroxy-6-methoxy-1,4-benzoquinol + S-Adenosyl-L-methionine → S-Adenosyl-L-homocysteine + H+ + Ubiquinol-8  (cytoplasm)
   MetaNetX MNXR1632

5. 2-Octaprenylphenol hydroxylase (anaerobic)
   2-Octaprenylphenol + 2 ATP + 3 H2O + NAD+ → 2-Octaprenyl-6-hydroxyphenol + 2 ADP + 3 H+ + NADH + 2 phosphate  (cytoplasm)
   MetaNetX MNXR3981

Subsystem: Ubiquinone and other terpenoid-quinone biosynthesis